SRR22360819_bin.26 (ParkinsonLab/Chicken_microbiome): L-valine degradation II
Organism: an organism or community that the file does not name
20 reactions and 3 genes.

- NAD + Ethanol <=> H+ + NADH + Acetaldehyde in the cytosol. Ethanol:NAD+ oxidoreductase (EC 1.1.1.1), encoded by k141_183507_22825_21692.
- NAD + Glycerol <=> H+ + NADH + D-Glyceraldehyde in the cytosol. Glycerol:NAD+ oxidoreductase (EC 1.1.1.1), encoded by k141_105452_2520_1633 or k141_183507_22825_21692.
- 2-Oxoglutarate + L-Leucine <=> L-Glutamate + 4MOP in the cytosol. L-Leucine:2-oxoglutarate aminotransferase (EC 2.6.1.42), encoded by k141_150325_2406_3431.
- 2-Oxoglutarate + L-Valine <=> L-Glutamate + 3-Methyl-2-oxobutanoate in the cytosol. L-Valine:2-oxoglutarate aminotransferase (EC 2.6.1.42), encoded by k141_150325_2406_3431.
- 2-Oxoglutarate + L-Isoleucine <=> L-Glutamate + 3MOP in the cytosol. L-Isoleucine:2-oxoglutarate aminotransferase (EC 2.6.1.42), encoded by k141_150325_2406_3431.
- NAD + Retinol <=> H+ + NADH + Retinal in the cytosol. Retinol:NAD+ oxidoreductase (EC 1.1.1.1), encoded by k141_183507_22825_21692.
- H+ + NADH + Propanal <=> NAD + Optal in the cytosol. Propane-1,3-diol:NAD+ 1-oxidoreductase (EC 1.1.1.202), encoded by k141_183507_22825_21692.
- NAD + 2-phenylethanol <=> H+ + NADH + alpha-Tolualdehyde in the cytosol. Phenylethylalcohol:NAD+ oxidoreductase (EC 1.1.1.1), encoded by k141_183507_22825_21692.
- NAD + Tyrosol <=> H+ + NADH + 4-Hydroxyphenylacetaldehyde in the cytosol. 4-Hydroxyphenylethanol:NAD+ oxidoreductase (EC 1.1.1.1), encoded by k141_183507_22825_21692.
- NAD + 5beta-Cholestane-3alpha,7alpha,26-triol <=> H+ + NADH + 3alpha,7alpha-Dihydroxy-5beta-cholestan-26-al in the cytosol. rxn03282 (EC 1.1.1.1), encoded by k141_183507_22825_21692.
- NAD + 3,4-Dihydroxyphenylethyleneglycol <=> H+ + NADH + 3,4-Dihydroxymandelaldehyde in the cytosol. 3,4-Dihydroxyphenylethyleneglycol:NAD+ oxidoreductase (EC 1.1.1.1), encoded by k141_183507_22825_21692.
- NAD + Isoamyl alcohol <=> H+ + NADH + 3-Methylbutanal in the cytosol. 3-Methylbutanol:NAD(P) oxidoreductase (EC 1.1.1.1), encoded by k141_183507_22825_21692.
- NAD + 1-Naphthalenemethanol <=> H+ + NADH + 1-Naphthaldehyde in the cytosol. 1-hydroxymethylnaphthalene:NAD+ oxidoreductase (EC 1.1.1.1), encoded by k141_183507_22825_21692.
- NAD + (2-Naphthyl)methanol <=> H+ + NADH + 2-Naphthaldehyde in the cytosol. (2-naphthyl)methanol:NAD+ oxidoreductase (EC 1.1.1.1), encoded by k141_183507_22825_21692.
- H+ + NADH + Chloral hydrate => H2O + NAD + Trichloroethanol in the cytosol. Trichloroethanol:NAD+ oxidoreductase (EC 1.1.1.1), encoded by k141_183507_22825_21692.
- H+ + NADH + Aldophosphamide <=> NAD + Alcophosphamide in the cytosol. alcophosphamide:NAD+ oxidoreductase (EC 1.1.1.1), encoded by k141_183507_22825_21692.
- NAD + 2-Phenyl-1,3-propanediol monocarbamate <=> H+ + NADH + 3-Carbamoyl-2-phenylpropionaldehyde in the cytosol. 2-phenyl-1,3-propanediol monocarbamate:NAD+ oxidoreductase (EC 1.1.1.1), encoded by k141_183507_22825_21692.
- NAD + 4-Hydroxy-5-phenyltetrahydro-1,3-oxazin-2-one <=> H+ + NADH + 5-Phenyl-1,3-oxazinane-2,4-dione in the cytosol. 4-hydroxy-5-phenyltetrahydro-1,3-oxazin-2-one:NAD+ oxidoreductase (EC 1.1.1.1), encoded by k141_183507_22825_21692.
- NAD + trans-3-Chloro-2-propene-1-ol <=> H+ + NADH + 3-Chloroallyl aldehyde in the cytosol. trans-3-Chloro-2-propene-1-ol:NAD+ oxidoreductase (EC 1.1.1.1), encoded by k141_183507_22825_21692.
- NAD + cis-3-Chloro-2-propene-1-ol <=> H+ + NADH + cis-3-Chloroallyl aldehyde in the cytosol. cis-3-Chloro-2-propene-1-ol:NAD+ oxidoreductase (EC 1.1.1.1), encoded by k141_183507_22825_21692.

Genes: k141_183507_22825_21692, k141_105452_2520_1633, k141_150325_2406_3431